Cardiolipin Biosynthesis CL(12:0(3-OH)/12:0(3-OH)/12:0(3-OH)/12:0(3-OH)) (SMP0672917)

Organism: Escherichia coli O157:H7
Category: Metabolite Pathway / Metabolic

Description
Phospholipids are membrane components in E. coli. The major phospholipids of E. coli are phosphatidylethanolamine, phosphatidylglycerol, and cardiolipin. All phospholipids contain sn-glycerol-3-phosphate esterified with fatty acids at the sn-1 and sn-2 positions. The reaction starts from a glycerone phosphate (dihydroxyacetone phosphate) produced in glycolysis. The glycerone phosphate is transformed into an sn-glycerol 3-phosphate (glycerol 3 phosphate) by NADPH-driven glycerol-3-phosphate dehydrogenase. sn-Glycerol 3-phosphate is transformed to a 1-acyl-sn-glycerol 3-phosphate (lysophosphatidic acid). This can be achieved by an sn-glycerol-3-phosphate acyltransferase that interacts either with a long-chain acyl-CoA or with an acyl-[acp]. The 1-acyl-sn-glycerol 3-phosphate is transformed into a 1,2-diacyl-sn-glycerol 3-phosphate (phosphatidic acid) through a 1-acylglycerol-3-phosphate O-acyltransferase. This compound is then converted into a CPD-diacylglycerol through a CTP phosphatidate cytididyltransferase. CPD-diacylglycerol can be transformed either into an L-1-phosphatidylserine or an L-1-phosphatidylglycerol-phosphate through a phosphatidylserine synthase or a phosphatidylglycerophosphate synthase, respectively. The L-1-phosphatidylserine transforms into L-1-phosphatidylethanolamine through a phosphatidylserine decarboxylase. On the other hand, L-1-phosphatidylglycerol-phosphate gets transformed into an L-1-phosphatidyl-glycerol through a phosphatidylglycerophosphatase. These 2 products combine to produce a cardiolipin and an ethanolamine. The L-1 phosphatidyl-glycerol can also interact with cardiolipin synthase resulting in a glycerol and a cardiolipin.

References
PMID 8041620, PMID 9278503, PMID 16738553, PMID 10074094, PMID 6251087, PMID 6997313, PMID 1557036, PMID 2995358, PMID 2002065, PMID 9205837, PMID 3042771, PMID 7610040, PMID 3003065, PMID 8195097, PMID 9097040, PMID 2846511, PMID 8940025